Retinol metabolism in Alkalilimnicola ehrlichei (strain MLHE-1)
Subsystem of Path2Models BMID000000140540, a genome-scale metabolic model of Alkalilimnicola ehrlichei (strain MLHE-1). It holds 3 reactions and 3 genes.
The model assigns no subsystems; reactions are grouped by the KEGG pathway of their KEGG reaction, so a group may be only a fragment of its pathway. Arrows are two-way because the pipeline did not curate directions.

- H(+) + NADH(2-) + retinal ⇌ all-trans-retinol + NAD(+) in the intracellular. retinol:NAD+ oxidoreductase (EC 1.1.1.1, 1.1.1.105), encoded by Mlg_1412.
- H(+) + retinal + NADPH ⇌ all-trans-retinol + NADP(+) in the intracellular. retinol: NADP+ oxidoreductase (EC 1.1.1.-, 1.1.1.105, 1.1.1.300), encoded by Mlg_1412.
- H2O + all-trans-retinyl palmitate ⇌ H(+) + palmitate + all-trans-retinol in the intracellular. retinyl-palmitate palmitohydrolase (EC 3.1.1.-, 3.1.1.1, 3.1.1.13, 3.1.1.21, 3.1.1.3, 3.1.1.64), encoded by MetaCyc_GHAX_1110_MONOMER or MetaCyc_GHAX_211_MONOMER.

Genes: Mlg_1412, MetaCyc_GHAX_1110_MONOMER, MetaCyc_GHAX_211_MONOMER